B_producta (DriesClose/Validation-PaRMMoSaHN): salinosporamide A biosynthesis
Organism: an organism or community that the file does not name
12 reactions and 4 genes.

1. Adenosine:phosphate alpha-D-ribosyltransferase, EC 2.4.2.1
   Phosphate + Adenosine <-> Adenine + Ribose 1-phosphate  (cytosol)
   Genes: OCPOBL_05455 or OCPOBL_14015 or OCPOBL_15865

2. Deoxyadenosine:orthophosphate ribosyltransferase, EC 2.4.2.1
   Phosphate + Deoxyadenosine <-> Adenine + deoxyribose-1-phosphate  (cytosol)
   Genes: OCPOBL_05455 or OCPOBL_14015 or OCPOBL_15865

3. Deoxyguanosine:orthophosphate ribosyltransferase, EC 2.4.2.1
   Phosphate + Deoxyguanosine <-> Guanine + deoxyribose-1-phosphate  (cytosol)
   Genes: OCPOBL_05455 or OCPOBL_14015 or OCPOBL_15865

4. guanosine:phosphate alpha-D-ribosyltransferase, EC 2.4.2.1
   Phosphate + Guanosine <-> Ribose 1-phosphate + Guanine  (cytosol)
   Genes: OCPOBL_05455 or OCPOBL_14015 or OCPOBL_15865

5. inosine:phosphate alpha-D-ribosyltransferase, EC 2.4.2.1
   Phosphate + Inosine <-> Ribose 1-phosphate + HYXN  (cytosol)
   Genes: OCPOBL_05455 or OCPOBL_14015 or OCPOBL_15865

6. Deoxyinosine:orthophosphate ribosyltransferase, EC 2.4.2.1
   Phosphate + Deoxyinosine <-> HYXN + deoxyribose-1-phosphate  (cytosol)
   Genes: OCPOBL_05455 or OCPOBL_14015 or OCPOBL_15865

7. deoxyuridine:orthophosphate 2-deoxy-D-ribosyltransferase, EC 2.4.2.1
   Phosphate + Deoxyuridine <-> Uracil + deoxyribose-1-phosphate  (cytosol)
   Genes: OCPOBL_05455 or OCPOBL_14015 or OCPOBL_15865

8. purine-nucleoside:phosphate ribosyltransferase, EC 2.4.2.1
   Phosphate + Nebularine <-> Ribose 1-phosphate + Purine  (cytosol)
   Genes: OCPOBL_05455 or OCPOBL_14015 or OCPOBL_15865

9. Chorismate pyruvatemutase, EC 5.4.99.5
   Chorismate -> Prephenate  (cytosol)
   Genes: OCPOBL_04885

10. N-Ribosylnicotinamide:orthophosphate ribosyltransferase, EC 2.4.2.1
   Phosphate + N-Ribosylnicotinamide -> H+ + Ribose 1-phosphate + Nicotinamide  (cytosol)
   Genes: OCPOBL_05455 or OCPOBL_14015 or OCPOBL_15865

11. Nicotinate D-ribonucleoside:orthophosphate ribosyltransferase, EC 2.4.2.1
   Phosphate + Nicotinate D-ribonucleoside -> H+ + Ribose 1-phosphate + Niacin  (cytosol)
   Genes: OCPOBL_05455 or OCPOBL_14015 or OCPOBL_15865

12. Xanthosine:orthophosphate ribosyltransferase, EC 2.4.2.1
   Phosphate + Xanthosine -> Ribose 1-phosphate + XAN  (cytosol)
   Genes: OCPOBL_05455 or OCPOBL_14015 or OCPOBL_15865